Propanoate metabolism in Enterococcus faecium C309
Subsystem of AGORA2 Enterococcus faecium C309, a genome-scale metabolic model of Enterococcus faecium C309, version 2.01. It holds 8 reactions and 14 genes.

- 2-Hydroxybutyrate + NAD+ ⇌ 2-Oxobutanoate + H+ + NADH in the cytosol. 2-Hydroxybutyrate:NAD+ Oxidoreductase (EC 1.1.1.27), encoded by E6A31_RS12500 [WP_002287399.1] or Y51_RS0108400 or Y51_RS0113155 or E6A31_RS06465 [WP_002289717.1].
- 2-Oxobutanoate + CoA → Formate + Propanoyl-CoA in the cytosol. 2-Oxobutanoate formate lyase (EC 2.3.1.54), encoded by Y51_RS0104910.
- phosphate + Propanoyl-CoA → CoA + Propanoyl phosphate in the cytosol. Phosphate acetyltransferase (EC 2.3.1.8), encoded by pta [WP_002287068.1] or Y51_RS0116030.
- ADP + Propanoyl phosphate ⇌ ATP + Propionate in the cytosol. Propionate kinase (EC 2.7.2.1), encoded by E6A31_RS11830 [WP_002286171.1] or Y51_RS0106025.
- (S)-methylmalonyl-CoA(5-) + Pyruvate ⇌ Oxaloacetate + Propanoyl-CoA in the cytosol. S 2 Methyl 3 oxopropanoyl CoA pyruvate carboxyltransferase, encoded by Y51_RS0104730 or E6A31_RS06345 [WP_002288872.1].
- Malonyl-CoA + Pyruvate ⇌ Acetyl-CoA + Oxaloacetate in the cytosol. Malonyl CoA pyruvate carboxytransferase, encoded by E6A31_RS06345 [WP_002288872.1] or Y51_RS0104730.
- ATP + H+ + Isobutyrate, 2-Methylpropanoate ⇌ 2-Methylpropanoyl phosphate + ADP in the cytosol. ATP:branched-chain-fatty-acid 1-phosphotransferase, encoded by WP_002286872.1.
- CoA + 3-oxopropanoate + NADP+ ⇌ H+ + Malonyl-CoA + NADPH in the cytosol. 3-Oxopropanoate:NADP+ oxidoreductase (decarboxylating, CoA-acetylating), encoded by Y51_RS0103435 or E6A31_RS02070 [WP_002286873.1].